EMBL GEMs Acetanaerobacterium elongatum CGMCC 1 5012: Murein Recycling
Organism: Acetanaerobacterium elongatum CGMCC 1 5012
21 reactions and 8 genes.
The model file names no subsystems; reactions are grouped by the subsystem or pathway that their identifiers have in BiGG, VMH, KEGG or MetaCyc, so a group may be only a fragment of its pathway.

1. Murein D,D-endopeptidase (murein3px4p) (periplasm)
   H2O + Two disacharide linked murein units, tripeptide crosslinked tetrapeptide (A2pm->D-ala) (middle of chain) => Two linked disacharide tetrapeptide and tripeptide murein units (uncrosslinked, middle of chain)  (periplasm)
   Genes: WP_092637972.1

2. Murein lytic transglycosylase (murein4p3p) (periplasm)
   Two linked disacharide tetrapeptide and tripeptide murein units (uncrosslinked, middle of chain) => N-Acetyl-D-glucosamine(anhydrous)N-Acetylmuramyl-tripeptide + N-Acetyl-D-glucosamine(anhydrous)N-Acetylmuramyl-tetrapeptide  (periplasm)
   Genes: WP_092640269.1

3. N-Acetyl-D-glucosamine(anhydrous)N-Acetylmuramyl-tripeptide amidase (periplasm)
   N-Acetyl-D-glucosamine(anhydrous)N-Acetylmuramyl-tripeptide + H2O => L-alanine-D-glutamate-meso-2,6-diaminoheptanedioate + N-Acetyl-D-glucosamine(anhydrous)N-Acetylmuramic acid  (periplasm)

4. Tripeptide (LalaDgluMdap) transport via ABC system (periplasm)
   ATP [cytosol] + H2O [cytosol] + L-alanine-D-glutamate-meso-2,6-diaminoheptanedioate [periplasm] => L-alanine-D-glutamate-meso-2,6-diaminoheptanedioate [cytosol] + ADP [cytosol] + H+ [cytosol] + Phosphate [cytosol]

5. L-alanyl-gamma-D-glutamyl-meso-diaminopimelate hydrolase
   L-alanine-D-glutamate-meso-2,6-diaminoheptanedioate + H2O => Meso-2,6-Diaminoheptanedioate + L-alanine-D-glutamate  (cytosol)
   Genes: WP_092637516.1

6. L-alanyl-gamma-glutamate epimerase, EC 5.1.1.20
   L-alanine-D-glutamate <=> L-alanine-L-glutamate  (cytosol)

7. L-alanyl-gamma-L-glutamate peptidase, EC 3.4.13.18
   L-alanine-L-glutamate + H2O => L-Alanine + L-Glutamate  (cytosol)
   Genes: WP_092639936.1

8. N-Acetyl-D-glucosamine(anhydrous)N-Acetylmuramyl-tetrapeptide amidase (periplasm)
   N-Acetyl-D-glucosamine(anhydrous)N-Acetylmuramyl-tetrapeptide + H2O => L-alanine-D-glutamate-meso-2,6-diaminoheptanedioate-D-alanine + N-Acetyl-D-glucosamine(anhydrous)N-Acetylmuramic acid  (periplasm)

9. N-Acetyl-D-glucosamine(anhydrous)N-Acetylmuramyl-tetrapeptide L,D-carboxypeptidase (periplasmic)
   N-Acetyl-D-glucosamine(anhydrous)N-Acetylmuramyl-tetrapeptide + H2O => D-Alanine + N-Acetyl-D-glucosamine(anhydrous)N-Acetylmuramyl-tripeptide  (periplasm)

10. GlcNAc-anhMurNAc tetrapeptide transport in via proton symport (periplasm)
   N-Acetyl-D-glucosamine(anhydrous)N-Acetylmuramyl-tetrapeptide [periplasm] + H+ [periplasm] => N-Acetyl-D-glucosamine(anhydrous)N-Acetylmuramyl-tetrapeptide [cytosol] + H+ [cytosol]

11. N-Acetyl-D-glucosamine(anhydrous)N-Acetylmuramyl-tetrapeptide L,D-carboxypeptidase
   N-Acetyl-D-glucosamine(anhydrous)N-Acetylmuramyl-tetrapeptide + H2O => D-Alanine + N-Acetyl-D-glucosamine(anhydrous)N-Acetylmuramyl-tripeptide  (cytosol)

12. N-Acetyl-D-glucosamine(anhydrous)N-Acetylmuramyl-tripeptide amidase
   N-Acetyl-D-glucosamine(anhydrous)N-Acetylmuramyl-tripeptide + H2O => L-alanine-D-glutamate-meso-2,6-diaminoheptanedioate + N-Acetyl-D-glucosamine(anhydrous)N-Acetylmuramic acid  (cytosol)

13. N-Acetyl-D-glucosamine(anhydrous)N-Acetylmuramyl beta -1,4-N-acetylglucosaminidase
   N-Acetyl-D-glucosamine(anhydrous)N-Acetylmuramic acid + H2O => N-Acetyl-D-glucosamine + 1,6-anhydrous-N-Acetylmuramate  (cytosol)

14. N-acetylglucosamine kinase, EC 2.7.1.59
   N-Acetyl-D-glucosamine + ATP => N-Acetyl-D-glucosamine 6-phosphate + ADP + H+  (cytosol)

15. 1,6-anhydrous-N-Acetylmuramate kinase
   1,6-anhydrous-N-Acetylmuramate + ATP + H2O => N-acetylmuramate 6-phosphate + ADP + H+  (cytosol)

16. Murein D,D-endopeptidase (murein4px4px4p) (periplasm)
   H2O + Three disacharide linked murein units (tetrapeptide crosslinked tetrapeptide (A2pm->D-ala) & tetrapeptide corsslinked tetrapeptide (A2pm->D-ala)) (middle of chain) => Three disacharide linked murein units (tetrapeptide crosslinked tetrapeptide (A2pm->D-ala), one uncrosslinked tetrapaptide) (middle of chain)  (periplasm)
   Genes: WP_092637972.1

17. Murein lytic transglycosylase (murein4px4p4p) (periplasm)
   Three disacharide linked murein units (tetrapeptide crosslinked tetrapeptide (A2pm->D-ala), one uncrosslinked tetrapaptide) (middle of chain) => N-Acetyl-D-glucosamine(anhydrous)N-Acetylmuramyl-tetrapeptide + Two disacharide linked murein units, tetrapeptide corsslinked tetrapeptide (A2pm->D-ala) (middle of chain)  (periplasm)
   Genes: WP_092640269.1

18. Murein D,D-endopeptidase (murein4px4p) (periplasm)
   H2O + Two disacharide linked murein units, tetrapeptide corsslinked tetrapeptide (A2pm->D-ala) (middle of chain) => Two linked disacharide tetrapeptide murein units (uncrosslinked, middle of chain)  (periplasm)
   Genes: WP_092637972.1

19. Murein lytic transglycosylase (murein4p4p) (periplasm)
   Two linked disacharide tetrapeptide murein units (uncrosslinked, middle of chain) => 2 N-Acetyl-D-glucosamine(anhydrous)N-Acetylmuramyl-tetrapeptide  (periplasm)
   Genes: WP_092640269.1

20. Murein L,D-endopeptidase (murein3px3p) (periplasm)
   H2O + Two disacharide linked murein units, tripeptide crosslinked tripeptide (A2pm->A2pm) (middle of chain) => Two linked disacharide tripeptide murein units (uncrosslinked, middle of chain)  (periplasm)
   Genes: WP_092638658.1 or WP_092640219.1 or WP_092640778.1 or WP_092642949.1

21. Murein lytic transglycosylase (murein3p3p) (periplasm)
   Two linked disacharide tripeptide murein units (uncrosslinked, middle of chain) => 2 N-Acetyl-D-glucosamine(anhydrous)N-Acetylmuramyl-tripeptide  (periplasm)
   Genes: WP_092640269.1